Microbial metabolism in diverse environments - Achromobacter aegrifaciens (part 1 of 3)
KEGG pathway aaeg01120
Organism: Achromobacter aegrifaciens (Prokaryotes > Bacteria > Betaproteobacteria > Achromobacter)
The steps and any description are KEGG's general ones. This genome's genes are matched to them by orthology.
Class: Pathway map

Methylcitrate cycle (module M00982, complete in this genome)
(1) Oxaloacetate + Propanoyl-CoA <=> 2-Methylcitrate. 2-Methylcitrate + CoA <=> Propanoyl-CoA + Oxaloacetate + H2O (R00931, EC 2.3.3.5). Catalysed by 2-methylcitrate synthase: prpC (RA224_24710).
(2) 2-Methylcitrate <=> 2-Methyl-trans-aconitate. 2-Methylcitrate <=> 2-Methyl-trans-aconitate + H2O (R11263, EC 4.2.1.117). Catalysed by 2-methylcitrate dehydratase (2-methyl-trans-aconitate forming): acnD (RA224_04010).
(3) 2-Methyl-trans-aconitate <=> (Z)-But-2-ene-1,2,3-tricarboxylate (R11264, EC 5.3.3.-). Catalysed by 2-methylaconitate isomerase: prpF (RA224_04005).
- Alternative to steps 2-3: 2-Methylcitrate <=> (Z)-But-2-ene-1,2,3-tricarboxylate. 2-Methylcitrate <=> (Z)-But-2-ene-1,2,3-tricarboxylate + H2O (R04424, EC 4.2.1.79). Catalysed by 2-methylcitrate dehydratase: RA224_24715.
(4) (Z)-But-2-ene-1,2,3-tricarboxylate <=> (2S,3R)-3-Hydroxybutane-1,2,3-tricarboxylate. (2S,3R)-3-Hydroxybutane-1,2,3-tricarboxylate <=> (Z)-But-2-ene-1,2,3-tricarboxylate + H2O (R04425, EC 4.2.1.99). Catalysed by aconitate hydratase 2 / 2-methylisocitrate dehydratase: acnB (RA224_10980); aconitate hydratase A / 2-methylisocitrate dehydratase: acnA (RA224_06065), acnA (RA224_10905), acnA (RA224_29910).
(5) (2S,3R)-3-Hydroxybutane-1,2,3-tricarboxylate <=> Succinate. (2S,3R)-3-Hydroxybutane-1,2,3-tricarboxylate <=> Pyruvate + Succinate (R00409, EC 4.1.3.30). Catalysed by isocitrate/methylisocitrate lyase: aceA (RA224_11220); methylisocitrate lyase: prpB (RA224_04025), prpB (RA224_24705).
(6) Succinate <=> Fumarate. Quinone + Succinate <=> Hydroquinone + Fumarate (R02164, EC 1.3.5.1). Catalysed by succinate dehydrogenase flavoprotein subunit: sdhA (RA224_24680); succinate dehydrogenase iron-sulfur subunit: RA224_24675; succinate dehydrogenase cytochrome b subunit: sdhC (RA224_24690); succinate dehydrogenase membrane anchor subunit: sdhD (RA224_24685); succinate dehydrogenase flavoprotein subunit: RA224_27100; succinate dehydrogenase iron-sulfur subunit: RA224_27115; succinate dehydrogenase subunit C: RA224_27110; succinate dehydrogenase subunit D: RA224_27105.
(7) Fumarate <=> (S)-Malate. (S)-Malate <=> Fumarate + H2O (R01082, EC 4.2.1.2). Catalysed by fumarate hydratase, class I: RA224_19700, RA224_27920; fumarate hydratase, class II: fumC (RA224_27775).
(8) (S)-Malate <=> Oxaloacetate. (S)-Malate + NAD+ <=> Oxaloacetate + NADH + H+ (R00342, EC 1.1.1.37). Catalysed by malate dehydrogenase: RA224_24700.

Ectoine biosynthesis, aspartate => ectoine (module M00033, complete in this genome)
(1) L-Aspartate <=> 4-Phospho-L-aspartate. ATP + L-Aspartate <=> ADP + 4-Phospho-L-aspartate (R00480, EC 2.7.2.4). Catalysed by aspartate kinase: RA224_10380.
(2) 4-Phospho-L-aspartate <=> L-Aspartate 4-semialdehyde. L-Aspartate 4-semialdehyde + Orthophosphate + NADP+ <=> 4-Phospho-L-aspartate + NADPH + H+ (R02291, EC 1.2.1.11). Catalysed by aspartate-semialdehyde dehydrogenase: asd (RA224_08755), asd (RA224_21925).
(3) L-Aspartate 4-semialdehyde <=> L-2,4-Diaminobutanoate. L-Glutamate + L-Aspartate 4-semialdehyde <=> 2-Oxoglutarate + L-2,4-Diaminobutanoate (R06977, EC 2.6.1.76). Catalysed by diaminobutyrate-2-oxoglutarate transaminase: ectB (RA224_22400).
(4) L-2,4-Diaminobutanoate <=> N(gamma)-Acetyldiaminobutyrate. L-2,4-Diaminobutanoate + Acetyl-CoA <=> N(gamma)-Acetyldiaminobutyrate + CoA (R06978, EC 2.3.1.178). Catalysed by L-2,4-diaminobutyric acid acetyltransferase: ectA (RA224_22405).
(5) N(gamma)-Acetyldiaminobutyrate <=> Ectoine. N(gamma)-Acetyldiaminobutyrate <=> H2O + Ectoine (R06979, EC 4.2.1.108). Catalysed by L-ectoine synthase: RA224_22395.

Pentose phosphate pathway, non-oxidative phase, fructose-6P => ribose-5P (module M00007, complete in this genome)
(1) D-Fructose 6-phosphate + D-Glyceraldehyde 3-phosphate <=> D-Erythrose 4-phosphate + D-Xylulose 5-phosphate (R01067, EC 2.2.1.1). Catalysed by transketolase: tkt (RA224_07045), RA224_08040, RA224_08045.
(2) D-Erythrose 4-phosphate + D-Fructose 6-phosphate <=> Sedoheptulose 7-phosphate + D-Glyceraldehyde 3-phosphate. Sedoheptulose 7-phosphate + D-Glyceraldehyde 3-phosphate <=> D-Erythrose 4-phosphate + D-Fructose 6-phosphate (R08575, EC 2.2.1.2). Catalysed by transaldolase: tal (RA224_07600).
(3) Sedoheptulose 7-phosphate + D-Glyceraldehyde 3-phosphate <=> D-Ribose 5-phosphate + D-Xylulose 5-phosphate (R01641, EC 2.2.1.1). Catalysed by transketolase: tkt, RA224_08040, RA224_08045.
(4) D-Xylulose 5-phosphate <=> D-Ribulose 5-phosphate. D-Ribulose 5-phosphate <=> D-Xylulose 5-phosphate (R01529, EC 5.1.3.1). Catalysed by ribulose-phosphate 3-epimerase: rpe (RA224_01710).
(5) D-Ribulose 5-phosphate <=> D-Ribose 5-phosphate. D-Ribose 5-phosphate <=> D-Ribulose 5-phosphate (R01056, EC 5.3.1.6). Catalysed by ribose 5-phosphate isomerase A: rpiA (RA224_22800); ribose 5-phosphate isomerase B: rpiB (RA224_26105).

Homoprotocatechuate degradation, homoprotocatechuate => 2-oxohept-3-enedioate (module M00533, complete in this genome)
(1) 3,4-Dihydroxyphenylacetate <=> 2-Hydroxy-5-carboxymethylmuconate semialdehyde. 3,4-Dihydroxyphenylacetate + Oxygen <=> 2-Hydroxy-5-carboxymethylmuconate semialdehyde (R03303, EC 1.13.11.15). Catalysed by 3,4-dihydroxyphenylacetate 2,3-dioxygenase: hpaD (RA224_12270).
(2) 2-Hydroxy-5-carboxymethylmuconate semialdehyde <=> 5-Carboxymethyl-2-hydroxymuconate. 2-Hydroxy-5-carboxymethylmuconate semialdehyde + NAD+ + H2O <=> 5-Carboxymethyl-2-hydroxymuconate + NADH + H+ (R04418, EC 1.2.1.60). Catalysed by 5-carboxymethyl-2-hydroxymuconic-semialdehyde dehydrogenase: hpaE (RA224_12265).
(3) 5-Carboxymethyl-2-hydroxymuconate <=> 5-Carboxy-2-oxohept-3-enedioate (R04379, EC 5.3.3.10). Catalysed by 5-carboxymethyl-2-hydroxymuconate isomerase: RA224_04035.
(4) 5-Carboxy-2-oxohept-3-enedioate <=> 2-Hydroxyhepta-2,4-dienedioate. 5-Carboxy-2-oxohept-3-enedioate <=> 2-Hydroxyhepta-2,4-dienedioate + CO2 (R04380, EC 4.1.1.68). Catalysed by 5-oxopent-3-ene-1,2,5-tricarboxylate decarboxylase / 2-hydroxyhepta-2,4-diene-1,7-dioate isomerase: RA224_12255, RA224_12260.
(5) 2-Hydroxyhepta-2,4-dienedioate <=> 2-Oxohept-3-enedioate. 2-Oxohept-3-enedioate <=> 2-Hydroxyhepta-2,4-dienedioate (R04134, EC 5.3.3.-). Catalysed by 5-oxopent-3-ene-1,2,5-tricarboxylate decarboxylase / 2-hydroxyhepta-2,4-diene-1,7-dioate isomerase: RA224_12255, RA224_12260.

Catechol ortho-cleavage, catechol => 3-oxoadipate (module M00568, complete in this genome)
(1) Catechol <=> cis,cis-Muconate. Catechol + Oxygen <=> cis,cis-Muconate (R00817, EC 1.13.11.1). Catalysed by catechol 1,2-dioxygenase: RA224_23830.
(2) cis,cis-Muconate <=> (S)-5-Oxo-2,5-dihydrofuran-2-acetate (R06989, EC 5.5.1.1). Catalysed by muconate cycloisomerase: RA224_23835.
(3) (S)-5-Oxo-2,5-dihydrofuran-2-acetate <=> 2-Oxo-2,3-dihydrofuran-5-acetate (R06990, EC 5.3.3.4). Catalysed by muconolactone D-isomerase: catC (RA224_29625).
(4) 2-Oxo-2,3-dihydrofuran-5-acetate <=> 3-Oxoadipate. 2-Oxo-2,3-dihydrofuran-5-acetate + H2O <=> 3-Oxoadipate (R02991, EC 3.1.1.24). Catalysed by 3-oxoadipate enol-lactonase: pcaD (RA224_01755), RA224_03440, RA224_11545, pcaD (RA224_29635).

Dissimilatory nitrate reduction, nitrate => ammonia (module M00530, complete in this genome)
(1) Nitrate => Nitrite. Nitrite + Acceptor + H2O <=> Nitrate + Reduced acceptor (R00798, EC 1.7.99.-). Catalysed by nitrate reductase / nitrite oxidoreductase, alpha subunit: RA224_17995; nitrate reductase / nitrite oxidoreductase, beta subunit: narH (RA224_17990); assimilatory nitrate reductase catalytic subunit: RA224_06975; nitrate reductase gamma subunit: narI (RA224_17980); nitrate reductase (cytochrome): napA (RA224_20560); nitrate reductase (cytochrome), electron transfer subunit: RA224_20565. Alternatively: Nitrate + Hydroquinone <=> Nitrite + Quinone + H2O (R09497, EC 1.7.5.1). Catalysed by nitrate reductase / nitrite oxidoreductase, alpha subunit: RA224_17995; nitrate reductase / nitrite oxidoreductase, beta subunit: narH; nitrate reductase gamma subunit: narI. Alternatively: 2 Ferrocytochrome + Nitrate <=> 2 Ferricytochrome + Nitrite + H2O (R03071, EC 1.9.6.1). Catalysed by nitrate reductase (cytochrome): napA.
(2) Nitrite <=> Ammonia. Ammonia + 3 NAD+ + 2 H2O <=> Nitrite + 3 NADH + 3 H+ (R00787, EC 1.7.1.15, 1.7.1.4). Catalysed by nitrite reductase (NADH) large subunit: nirB (RA224_13700); nitrite reductase (NADH) small subunit: nirD (RA224_13695); nitrite reductase [NAD(P)H] large subunit: RA224_06970.

Phosphate acetyltransferase-acetate kinase pathway, acetyl-CoA => acetate (module M00579, complete in this genome)
(1) Acetyl-CoA <=> Acetyl phosphate. Acetyl-CoA + Orthophosphate <=> CoA + Acetyl phosphate (R00230, EC 2.3.1.8). Catalysed by phosphate acetyltransferase: RA224_07075, RA224_18445.
(2) Acetyl phosphate <=> Acetate. ATP + Acetate <=> ADP + Acetyl phosphate (R00315, EC 2.7.2.1). Catalysed by acetate kinase: RA224_07070.

Reductive pentose phosphate cycle (Calvin cycle) (module M00165, partly present)
(1) CO2 + D-Ribulose 1,5-bisphosphate <=> 3-Phospho-D-glycerate. Reaction R00024. No gene is listed for this step.
(2) 3-Phospho-D-glycerate <=> 3-Phospho-D-glyceroyl phosphate. ATP + 3-Phospho-D-glycerate <=> ADP + 3-Phospho-D-glyceroyl phosphate (R01512, EC 2.7.2.3). Catalysed by phosphoglycerate kinase: RA224_07055.
(3) 3-Phospho-D-glyceroyl phosphate <=> D-Glyceraldehyde 3-phosphate. D-Glyceraldehyde 3-phosphate + Orthophosphate + NAD+ <=> 3-Phospho-D-glyceroyl phosphate + NADH + H+ (R01061, EC 1.2.1.12). Catalysed by glyceraldehyde 3-phosphate dehydrogenase (phosphorylating): gap (RA224_07050).
(4) D-Glyceraldehyde 3-phosphate <=> Glycerone phosphate (R01015, EC 5.3.1.1). Catalysed by triosephosphate isomerase (TIM): tpiA (RA224_26480).
(5) D-Glyceraldehyde 3-phosphate + Glycerone phosphate <=> D-Fructose 1,6-bisphosphate. D-Fructose 1,6-bisphosphate <=> Glycerone phosphate + D-Glyceraldehyde 3-phosphate (R01068, EC 4.1.2.13). Catalysed by fructose-bisphosphate aldolase, class II: fba (RA224_07305).
(6) D-Fructose 1,6-bisphosphate <=> D-Fructose 6-phosphate. D-Fructose 1,6-bisphosphate + H2O <=> D-Fructose 6-phosphate + Orthophosphate (R00762, EC 3.1.3.11). Catalysed by fructose-1,6-bisphosphatase I: RA224_23315.
(7) D-Fructose 6-phosphate + D-Glyceraldehyde 3-phosphate <=> D-Erythrose 4-phosphate + D-Xylulose 5-phosphate. Reaction R01067 (tkt, RA224_08040, RA224_08045), as in step 1 of module M00007.
(8) D-Erythrose 4-phosphate + Glycerone phosphate <=> Sedoheptulose 1,7-bisphosphate. Sedoheptulose 1,7-bisphosphate <=> Glycerone phosphate + D-Erythrose 4-phosphate (R01829, EC 4.1.2.13). Catalysed by fructose-bisphosphate aldolase, class II: fba.
(9) From the product of step 7: D-Erythrose 4-phosphate + D-Fructose 6-phosphate <=> Sedoheptulose 7-phosphate + D-Glyceraldehyde 3-phosphate. Reaction R08575 (tal), as in step 2 of module M00007.
(10) From the product of step 8: Sedoheptulose 1,7-bisphosphate <=> Sedoheptulose 7-phosphate. Reaction R01845. No gene is listed for this step.
(11) Sedoheptulose 7-phosphate + D-Glyceraldehyde 3-phosphate <=> D-Ribose 5-phosphate + D-Xylulose 5-phosphate. Reaction R01641 (tkt, RA224_08040, RA224_08045), as in step 3 of module M00007.
(12) D-Ribose 5-phosphate <=> D-Ribulose 5-phosphate. Reaction R01056 (rpiA, rpiB), as in step 5 of module M00007.
(13) From the product of step 11: D-Xylulose 5-phosphate <=> D-Ribulose 5-phosphate. Reaction R01529 (rpe), as in step 4 of module M00007.
(14) D-Ribulose 5-phosphate <=> D-Ribulose 1,5-bisphosphate. Reaction R01523. No gene is listed for this step.

Reductive citrate cycle (Arnon-Buchanan cycle) (module M00173, partly present)
(1) Acetyl-CoA <=> Pyruvate. Reaction R01196 or R10866. No gene is listed for this step.
(2) Pyruvate <=> Phosphoenolpyruvate. ATP + Pyruvate + H2O <=> AMP + Phosphoenolpyruvate + Orthophosphate (R00199, EC 2.7.9.2). Catalysed by pyruvate, water dikinase: ppsA (RA224_18770).
(3) Phosphoenolpyruvate <=> Oxaloacetate. Orthophosphate + Oxaloacetate <=> H2O + Phosphoenolpyruvate + CO2 (R00345, EC 4.1.1.31). Catalysed by phosphoenolpyruvate carboxylase: ppc (RA224_29575).
(4) Oxaloacetate <=> (S)-Malate. Reaction R00342 (RA224_24700), as in step 8 of module M00982.
(5) (S)-Malate <=> Fumarate. Reaction R01082 (RA224_19700, RA224_27920, fumC), as in step 7 of module M00982.
(6) Fumarate <=> Succinate. Reaction R02164 (sdhA, RA224_24675, sdhC, sdhD, RA224_27100, RA224_27115, RA224_27110, RA224_27105), as in step 6 of module M00982.
(7) Succinate <=> Succinyl-CoA. ATP + Succinate + CoA <=> ADP + Orthophosphate + Succinyl-CoA (R00405, EC 6.2.1.5). Catalysed by succinyl-CoA synthetase alpha subunit: sucD (RA224_23460); succinyl-CoA synthetase beta subunit: sucC (RA224_23465).
(8) Succinyl-CoA <=> 2-Oxoglutarate. Reaction R01197. No gene is listed for this step.
(9) 2-Oxoglutarate <=> Isocitrate. Isocitrate + NADP+ <=> 2-Oxoglutarate + CO2 + NADPH + H+ (R00267, EC 1.1.1.42). Catalysed by isocitrate dehydrogenase: RA224_17600, icd (RA224_26910).
(10) Isocitrate <=> cis-Aconitate. Isocitrate <=> cis-Aconitate + H2O (R01900, EC 4.2.1.3). Catalysed by aconitate hydratase: acnA; aconitate hydratase 2 / 2-methylisocitrate dehydratase: acnB.
(11) cis-Aconitate <=> Citrate. Citrate <=> cis-Aconitate + H2O (R01325, EC 4.2.1.3). Catalysed by aconitate hydratase: acnA; aconitate hydratase 2 / 2-methylisocitrate dehydratase: acnB.
(12) Citrate <=> (3S)-Citryl-CoA. Reaction R01322. No gene is listed for this step.
(13) (3S)-Citryl-CoA <=> Oxaloacetate + Acetyl-CoA. Reaction R00354. No gene is listed for this step.

Pentose phosphate pathway (Pentose phosphate cycle) (module M00004, partly present)
(1) beta-D-Glucose 6-phosphate <=> D-Glucono-1,5-lactone 6-phosphate. Reaction R02736 or R10907. No gene is listed for this step.
(2) D-Glucono-1,5-lactone 6-phosphate <=> 6-Phospho-D-gluconate. D-Glucono-1,5-lactone 6-phosphate + H2O <=> 6-Phospho-D-gluconate (R02035, EC 3.1.1.31). Catalysed by 6-phosphogluconolactonase: RA224_23770.
(3) 6-Phospho-D-gluconate <=> D-Ribulose 5-phosphate. Reaction R01528 or R10221. No gene is listed for this step.
(4) D-Ribulose 5-phosphate <=> D-Xylulose 5-phosphate. Reaction R01529 (rpe), as in step 4 of module M00007.
(5) From the product of step 3: D-Ribulose 5-phosphate <=> D-Ribose 5-phosphate. Reaction R01056 (rpiA, rpiB), as in step 5 of module M00007.
(6) D-Ribose 5-phosphate + D-Xylulose 5-phosphate <=> Sedoheptulose 7-phosphate + D-Glyceraldehyde 3-phosphate. Reaction R01641 (tkt, RA224_08040, RA224_08045), as in step 3 of module M00007.
(7) Sedoheptulose 7-phosphate + D-Glyceraldehyde 3-phosphate <=> D-Erythrose 4-phosphate + D-Fructose 6-phosphate. Reaction R08575 (tal), as in step 2 of module M00007.
(8) D-Erythrose 4-phosphate + D-Xylulose 5-phosphate <=> D-Fructose 6-phosphate + D-Glyceraldehyde 3-phosphate. Reaction R01067 (tkt, RA224_08040, RA224_08045), as in step 1 of module M00007.
(9) D-Fructose 6-phosphate <=> alpha-D-Glucose 6-phosphate. alpha-D-Glucose 6-phosphate <=> D-Fructose 6-phosphate (R13199, EC 5.3.1.9). Catalysed by glucose-6-phosphate isomerase: pgi (RA224_04680), RA224_08960, pgi (RA224_10705).
(10) alpha-D-Glucose 6-phosphate <=> beta-D-Glucose 6-phosphate (R02739, EC 5.3.1.9). Catalysed by glucose-6-phosphate isomerase: pgi, RA224_08960.

Formaldehyde assimilation, serine pathway (module M00346, partly present)
(1) Glycine <=> L-Serine. 5,10-Methylenetetrahydrofolate + Glycine + H2O <=> Tetrahydrofolate + L-Serine (R00945, EC 2.1.2.1). Catalysed by glycine hydroxymethyltransferase: RA224_03830, glyA (RA224_29045).
(2) L-Serine <=> Hydroxypyruvate. L-Serine + Glyoxylate <=> Hydroxypyruvate + Glycine (R00588, EC 2.6.1.45). Catalysed by alanine-glyoxylate transaminase / serine-glyoxylate transaminase / serine-pyruvate transaminase: RA224_15350.
(3) Hydroxypyruvate <=> D-Glycerate. D-Glycerate + NAD+ <=> Hydroxypyruvate + NADH + H+ (R01388, EC 1.1.1.81). Catalysed by glyoxylate/hydroxypyruvate reductase: RA224_26320, RA224_28635.
(4) D-Glycerate <=> 2-Phospho-D-glycerate. D-Glycerate + ATP <=> 2-Phospho-D-glycerate + ADP (R08572, EC 2.7.1.165). Catalysed by glycerate 2-kinase: RA224_27985.
(5) 2-Phospho-D-glycerate <=> Phosphoenolpyruvate. 2-Phospho-D-glycerate <=> Phosphoenolpyruvate + H2O (R00658, EC 4.2.1.11). Catalysed by enolase 1/2/3: eno (RA224_24775).
(6) Phosphoenolpyruvate <=> Oxaloacetate. Reaction R00345 (ppc), as in step 3 of module M00173.
(7) Oxaloacetate <=> (S)-Malate. Reaction R00342 (RA224_24700), as in step 8 of module M00982.
(8) (S)-Malate <=> L-Malyl-CoA. Reaction R01256. No gene is listed for this step.
(9) L-Malyl-CoA <=> Glyoxylate. Reaction R00473. No gene is listed for this step.
(10) Glyoxylate <=> Glycine. Reaction R00588 (RA224_15350), as in step 2 of module M00346.

Phenylacetate degradation, phenylaxetate => acetyl-CoA/succinyl-CoA (module M00878, partly present)
(1) Phenylacetic acid <=> Phenylacetyl-CoA. ATP + Phenylacetic acid + CoA <=> AMP + Diphosphate + Phenylacetyl-CoA (R02539, EC 6.2.1.30). Catalysed by phenylacetate-CoA ligase: paaK (RA224_23975).
(2) Phenylacetyl-CoA <=> 2-(1,2-Epoxy-1,2-dihydrophenyl)acetyl-CoA. Phenylacetyl-CoA + Oxygen + NADPH + H+ <=> 2-(1,2-Epoxy-1,2-dihydrophenyl)acetyl-CoA + H2O + NADP+ (R09838, EC 1.14.13.149). Catalysed by ring-1,2-phenylacetyl-CoA epoxidase subunit PaaA: paaA (RA224_24015); ring-1,2-phenylacetyl-CoA epoxidase subunit PaaB: paaB (RA224_24010); ring-1,2-phenylacetyl-CoA epoxidase subunit PaaC: paaC (RA224_24005); ring-1,2-phenylacetyl-CoA epoxidase subunit PaaD: paaD (RA224_24000); ring-1,2-phenylacetyl-CoA epoxidase subunit PaaE: paaE (RA224_23995).
(3) 2-(1,2-Epoxy-1,2-dihydrophenyl)acetyl-CoA <=> 2-Oxepin-2(3H)-ylideneacetyl-CoA (R09837, EC 5.3.3.18). Catalysed by 2-(1,2-epoxy-1,2-dihydrophenyl)acetyl-CoA isomerase: RA224_03575, RA224_03580, paaG (RA224_23985), paaG (RA224_27855).
(4) 2-Oxepin-2(3H)-ylideneacetyl-CoA <=> 3-Oxo-5,6-dehydrosuberyl-CoA semialdehyde. Reaction R09836. No gene is listed for this step.
(5) 3-Oxo-5,6-dehydrosuberyl-CoA semialdehyde <=> 3-Oxo-5,6-dehydrosuberyl-CoA. Reaction R09820. No gene is listed for this step.
(6) 3-Oxo-5,6-dehydrosuberyl-CoA <=> 5-Carboxy-2-pentenoyl-CoA. 3-Oxo-5,6-dehydrosuberyl-CoA + CoA <=> 5-Carboxy-2-pentenoyl-CoA + Acetyl-CoA (R09839, EC 2.3.1.223). Catalysed by 2-(1,2-epoxy-1,2-dihydrophenyl)acetyl-CoA isomerase: RA224_03575, RA224_03580, paaG.
(7) 5-Carboxy-2-pentenoyl-CoA <=> (3S)-3-Hydroxyadipyl-CoA. 5-Carboxy-2-pentenoyl-CoA + H2O <=> (3S)-3-Hydroxyadipyl-CoA (R06942, EC 4.2.1.17). Catalysed by enoyl-CoA hydratase: RA224_01830; 3-hydroxyacyl-CoA dehydrogenase / enoyl-CoA hydratase / 3-hydroxybutyryl-CoA epimerase: RA224_10590.
(8) (3S)-3-Hydroxyadipyl-CoA <=> 3-Oxoadipyl-CoA. (3S)-3-Hydroxyadipyl-CoA + NAD+ <=> 3-Oxoadipyl-CoA + NADH + H+ (R06941, EC 1.1.1.157, 1.1.1.35). Catalysed by 3-hydroxybutyryl-CoA dehydrogenase: RA224_02015, RA224_03635, RA224_11570, RA224_20520, RA224_21320, RA224_29595; 3-hydroxyacyl-CoA dehydrogenase / enoyl-CoA hydratase / 3-hydroxybutyryl-CoA epimerase: RA224_10590.
(9) 3-Oxoadipyl-CoA <=> Succinyl-CoA. Succinyl-CoA + Acetyl-CoA <=> CoA + 3-Oxoadipyl-CoA (R00829, EC 2.3.1.16, 2.3.1.174). Catalysed by acetyl-CoA acyltransferase: RA224_15020, RA224_10575, RA224_13395, RA224_14765; 3-oxoadipyl-CoA thiolase: pcaF (RA224_12445).

Lysine degradation, bacteria, L-lysine => glutarate => succinate/acetyl-CoA (module M00957, partly present)
(1) L-Lysine <=> 5-Aminopentanamide. Reaction R00449. No gene is listed for this step.
(2) 5-Aminopentanamide <=> 5-Aminopentanoate. Reaction R02273. No gene is listed for this step.
(3) 5-Aminopentanoate <=> 5-Oxopentanoate. 5-Aminopentanoate + 2-Oxoglutarate <=> 5-Oxopentanoate + L-Glutamate (R02274, EC 2.6.1.48). Catalysed by 4-aminobutyrate aminotransferase / (S)-3-amino-2-methylpropionate transaminase / 5-aminovalerate transaminase: gabT (RA224_18665).
(4) 5-Oxopentanoate <=> Glutarate. 5-Oxopentanoate + NAD+ + H2O <=> Glutarate + NADH + H+ (R02401, EC 1.2.1.20). Catalysed by succinate-semialdehyde dehydrogenase / glutarate-semialdehyde dehydrogenase: RA224_10730, RA224_13600, RA224_26390, RA224_29795, RA224_31835.
(5) Glutarate + 2-Oxoglutarate <=> (S)-2-Hydroxyglutarate + Succinate. Reaction R12216. No gene is listed for this step.
(6) (S)-2-Hydroxyglutarate <=> 2-Oxoglutarate. Reaction R12217. No gene is listed for this step.
(7) From the product of step 4: Glutarate <=> Glutaryl-CoA. Glutarate + Succinyl-CoA <=> Glutaryl-CoA + Succinate (R13035, EC 2.8.3.-). Catalysed by glutaryl-CoA transferase: RA224_01665, RA224_02010, RA224_03455, RA224_16005, RA224_27915.
(8) Glutaryl-CoA <=> Crotonoyl-CoA. Glutaryl-CoA + Electron-transferring flavoprotein <=> Crotonoyl-CoA + Reduced electron-transferring flavoprotein + CO2 (R02488, EC 1.3.8.6). Catalysed by glutaryl-CoA dehydrogenase: RA224_07485.
(9) Crotonoyl-CoA <=> (S)-3-Hydroxybutanoyl-CoA. (S)-3-Hydroxybutanoyl-CoA <=> Crotonoyl-CoA + H2O (R03026, EC 4.2.1.17). Catalysed by enoyl-CoA hydratase: RA224_01830; 3-hydroxyacyl-CoA dehydrogenase / enoyl-CoA hydratase / 3-hydroxybutyryl-CoA epimerase: RA224_10590.
(10) (S)-3-Hydroxybutanoyl-CoA <=> Acetoacetyl-CoA. (S)-3-Hydroxybutanoyl-CoA + NAD+ <=> Acetoacetyl-CoA + NADH + H+ (R01975, EC 1.1.1.35). Catalysed by 3-hydroxyacyl-CoA dehydrogenase / enoyl-CoA hydratase / 3-hydroxybutyryl-CoA epimerase: RA224_10590; 3-hydroxyacyl-CoA dehydrogenase: RA224_01660, RA224_10580, RA224_15025, RA224_25355.
(11) Acetoacetyl-CoA <=> Acetyl-CoA. 2 Acetyl-CoA <=> CoA + Acetoacetyl-CoA (R00238, EC 2.3.1.16, 2.3.1.9). Catalysed by acetyl-CoA C-acetyltransferase: RA224_00455, RA224_10595, RA224_11005, RA224_14600, RA224_15020, bktB (RA224_20815); acetyl-CoA acyltransferase: RA224_15020, RA224_10575, RA224_13395, RA224_14765.

Denitrification, nitrate => nitrogen (module M00529, partly present)
(1) Nitrate <=> Nitrite. Reaction R00798 (RA224_17995, narH, RA224_06975, narI, napA, RA224_20565), as in step 1 of module M00530.
- Alternative to step 1: Nitrate => Nitrite. Reaction R03071 (napA), as in step 1 of module M00530.
(2) Nitrite <=> Nitric oxide. Nitric oxide + H2O + Ferricytochrome c <=> Nitrite + Ferrocytochrome c + H+ (R00783, EC 1.7.2.1). Catalysed by nitrite reductase (NO-forming): nirK (RA224_20875). Alternatively: Nitric oxide + H2O + Oxidized azurin <=> Nitrite + Reduced azurin + H+ (R00785, EC 1.7.2.1). Catalysed by nitrite reductase (NO-forming): nirK.
(3) Nitric oxide <=> Nitrous oxide. 2 Nitric oxide + 2 Ferrocytochrome c + 2 H+ <=> Nitrous oxide + 2 Ferricytochrome c + H2O (R00294, EC 1.7.2.5). Catalysed by nitric oxide reductase subunit B: RA224_20890.
(4) Nitrous oxide <=> Nitrogen. Nitrogen + 2 Ferricytochrome c + H2O <=> Nitrous oxide + 2 Ferrocytochrome c + 2 H+ (R02804, EC 1.7.2.4). Catalysed by nitrous-oxide reductase: nosZ (RA224_10320).

Benzoate degradation, benzoate => catechol / methylbenzoate => methylcatechol (module M00551, partly present)
(1) Benzoate <=> (1R,6S)-1,6-Dihydroxycyclohexa-2,4-diene-1-carboxylate. Reaction R05621. No gene is listed for this step.
(2) (1R,6S)-1,6-Dihydroxycyclohexa-2,4-diene-1-carboxylate <=> Catechol. (1R,6S)-1,6-Dihydroxycyclohexa-2,4-diene-1-carboxylate + NAD+ <=> Catechol + NADH + CO2 + H+ (R00813, EC 1.3.1.25). Catalysed by dihydroxycyclohexadiene carboxylate dehydrogenase: RA224_23820.
(3) New starting compound: Toluate <=> cis-1,2-Dihydroxy-4-methylcyclohexa-3,5-diene-1-carboxylate. Reaction R05290. No gene is listed for this step.
(4) cis-1,2-Dihydroxy-4-methylcyclohexa-3,5-diene-1-carboxylate <=> 4-Methylcatechol. cis-1,2-Dihydroxy-4-methylcyclohexa-3,5-diene-1-carboxylate + NAD+ <=> 4-Methylcatechol + CO2 + NADH + H+ (R05292, EC 1.3.1.67). Catalysed by dihydroxycyclohexadiene carboxylate dehydrogenase: RA224_23820.
(5) New starting compound: o-Toluate <=> 1,2-Dihydroxy-6-methylcyclohexa-3,5-dienecarboxylate. Reaction R05428. No gene is listed for this step.
(6) 1,2-Dihydroxy-6-methylcyclohexa-3,5-dienecarboxylate <=> 2,3-Dihydroxytoluene. 1,2-Dihydroxy-6-methylcyclohexa-3,5-dienecarboxylate + NAD+ <=> 2,3-Dihydroxytoluene + NADH + CO2 + H+ (R05314, EC 1.3.1.68). Catalysed by dihydroxycyclohexadiene carboxylate dehydrogenase: RA224_23820.
(7) New starting compound: m-Methylbenzoate <=> 1,6-Dihydroxy-5-methylcyclohexa-2,4-dienecarboxylate. Reaction R05665. No gene is listed for this step.
(8) 1,6-Dihydroxy-5-methylcyclohexa-2,4-dienecarboxylate <=> 2,3-Dihydroxytoluene. 1,6-Dihydroxy-5-methylcyclohexa-2,4-dienecarboxylate + NAD+ <=> 2,3-Dihydroxytoluene + CO2 + NADH + H+ (R05309, EC 1.3.1.-). Catalysed by dihydroxycyclohexadiene carboxylate dehydrogenase: RA224_23820.

Nicotinate degradation, nicotinate => fumarate (module M00622, partly present)
(1) Nicotinate <=> 6-Hydroxynicotinate. Reaction R09473. No gene is listed for this step.
(2) 6-Hydroxynicotinate <=> 2,5-Dihydroxypyridine. Reaction R08764. No gene is listed for this step.
(3) 2,5-Dihydroxypyridine <=> N-Formylmaleamic acid. 2,5-Dihydroxypyridine + Oxygen <=> N-Formylmaleamic acid (R09125, EC 1.13.11.9). Catalysed by 2,5-dihydroxypyridine 5,6-dioxygenase: RA224_20485.
(4) N-Formylmaleamic acid <=> Maleamate. N-Formylmaleamic acid + H2O <=> Maleamate + Formate (R09126, EC 3.5.1.106). Catalysed by N-formylmaleamate deformylase: RA224_20490.
(5) Maleamate <=> Maleic acid. Maleic acid + Ammonia <=> Maleamate + H2O (R03540, EC 3.5.1.107). Catalysed by maleamate amidohydrolase: RA224_20480, RA224_29900.
(6) Maleic acid <=> Fumarate (R01087, EC 5.2.1.1). Catalysed by maleate isomerase: RA224_01815, RA224_03690, RA224_26280.

Semi-phosphorylative Entner-Doudoroff pathway, gluconate => glycerate-3P (module M00308, partly present)
(1) D-Gluconic acid <=> 2-Dehydro-3-deoxy-D-gluconate. Reaction R01538. No gene is listed for this step.
(2) 2-Dehydro-3-deoxy-D-gluconate <=> 2-Dehydro-3-deoxy-6-phospho-D-gluconate. ATP + 2-Dehydro-3-deoxy-D-gluconate <=> ADP + 2-Dehydro-3-deoxy-6-phospho-D-gluconate (R01541, EC 2.7.1.45). Catalysed by 2-dehydro-3-deoxygluconokinase: RA224_27630.
(3) 2-Dehydro-3-deoxy-6-phospho-D-gluconate <=> D-Glyceraldehyde 3-phosphate + Pyruvate (R05605, EC 4.1.2.14). Catalysed by 2-dehydro-3-deoxyphosphogluconate aldolase / (4S)-4-hydroxy-2-oxoglutarate aldolase: RA224_27635.
(4) D-Glyceraldehyde 3-phosphate <=> 3-Phospho-D-glyceroyl phosphate. Reaction R01061 (gap), as in step 3 of module M00165.
(5) 3-Phospho-D-glyceroyl phosphate <=> 3-Phospho-D-glycerate. Reaction R01512 (RA224_07055), as in step 2 of module M00165.

Assimilatory sulfate reduction, sulfate => H2S (module M00176, partly present)
(1) Sulfate <=> Adenylyl sulfate. ATP + Sulfate <=> Diphosphate + Adenylyl sulfate (R00529, EC 2.7.7.4). Catalysed by sulfate adenylyltransferase subunit 1: RA224_24090; sulfate adenylyltransferase subunit 2: cysD (RA224_24095).
(2) Adenylyl sulfate <=> 3'-Phosphoadenylyl sulfate. Reaction R00509. No gene is listed for this step.
(3) 3'-Phosphoadenylyl sulfate <=> Sulfite. Thioredoxin + 3'-Phosphoadenylyl sulfate <=> Thioredoxin disulfide + Sulfite + Adenosine 3',5'-bisphosphate (R02021, EC 1.8.4.8). Catalysed by phosphoadenosine phosphosulfate reductase: RA224_24100.
(4) Sulfite <=> Hydrogen sulfide. Hydrogen sulfide + 3 NADP+ + 3 H2O <=> Sulfite + 3 NADPH + 3 H+ (R00858, EC 1.8.1.2). Catalysed by sulfite reductase (NADPH) flavoprotein alpha-component: RA224_12155; sulfite reductase (NADPH) hemoprotein beta-component: RA224_02515.

Dimethylsulfoniopropionate (DMSP) degradation, demethylation pathway, DMSP => methanethiol (module M00990, partly present)
(1) S,S-Dimethyl-beta-propiothetin <=> 3-(Methylthio)propanoate. Reaction R10333. No gene is listed for this step.
(2) 3-(Methylthio)propanoate <=> 3-(Methylthio)propanoyl-CoA. ATP + 3-(Methylthio)propanoate + CoA <=> AMP + Diphosphate + 3-(Methylthio)propanoyl-CoA (R10820, EC 6.2.1.44). Catalysed by 3-(methylthio)propionyl---CoA ligase: RA224_06600, RA224_20910.
(3) 3-(Methylthio)propanoyl-CoA <=> 3-(Methylthio)acryloyl-CoA. 3-(Methylthio)propanoyl-CoA + Acceptor <=> 3-(Methylthio)acryloyl-CoA + Reduced acceptor (R11130, EC 1.3.99.41). Catalysed by 3-(methylsulfanyl)propanoyl-CoA dehydrogenase: RA224_20915, RA224_24130.
(4) 3-(Methylthio)acryloyl-CoA <=> Methanethiol + Acetaldehyde. Reaction R10936. No gene is listed for this step.

Further reactions
- Acetyl-CoA <=> Malonyl-CoA. ATP + Acetyl-CoA + HCO3- <=> ADP + Orthophosphate + Malonyl-CoA (R00742, EC 6.4.1.2). Catalysed by acetyl-CoA carboxylase, biotin carboxylase subunit: RA224_07820, RA224_22130, RA224_25365, accC (RA224_29275); acetyl-CoA carboxylase carboxyl transferase subunit alpha: RA224_10370; acetyl-CoA carboxylase carboxyl transferase subunit beta: accD (RA224_25185); acetyl-CoA carboxylase biotin carboxyl carrier protein: RA224_07825, accB (RA224_29280).
- 3-Hydroxypropionyl-CoA <=> Propenoyl-CoA. 3-Hydroxypropionyl-CoA <=> Propenoyl-CoA + H2O (R03045, EC 4.2.1.17). Catalysed by enoyl-CoA hydratase: RA224_01830; 3-hydroxyacyl-CoA dehydrogenase / enoyl-CoA hydratase / 3-hydroxybutyryl-CoA epimerase: RA224_10590.
- Propenoyl-CoA <=> Propanoyl-CoA. Propanoyl-CoA + NADP+ <=> Propenoyl-CoA + NADPH + H+ (R00919, EC 1.3.1.-). Catalysed by acrylyl-CoA reductase (NADPH): RA224_03260.
- (R)-Methylmalonyl-CoA <=> Succinyl-CoA (R00833, EC 5.4.99.2). Catalysed by methylmalonyl-CoA mutase, N-terminal domain: RA224_30330; methylmalonyl-CoA mutase, C-terminal domain: RA224_30335.
- 2-Hydroxymuconate semialdehyde <=> 2-Hydroxymuconate. 2-Hydroxymuconate semialdehyde + NAD+ + H2O <=> 2-Hydroxymuconate + NADH + H+ (R02762, EC 1.2.1.85). Catalysed by aminomuconate-semialdehyde/2-hydroxymuconate-6-semialdehyde dehydrogenase: RA224_05025, RA224_20180.
- 2-Hydroxymuconate <=> gamma-Oxalocrotonate (R03966, EC 5.3.2.6). Catalysed by 4-oxalocrotonate tautomerase: RA224_08325, RA224_14740.
- 2-Hydroxy-2,4-pentadienoate <=> 4-Hydroxy-2-oxopentanoate. 2-Hydroxy-2,4-pentadienoate + H2O <=> 4-Hydroxy-2-oxopentanoate (R02601, EC 4.2.1.80). Catalysed by 2-keto-4-pentenoate hydratase: RA224_07920.
